Valine, leucine and isoleucine degradation in [Eubacterium] sp. 38 16 & CAG:146 (metagenomic species pangenome msp_0337)
Subsystem of Gut microbiome atlas model msp_0337, a genome-scale metabolic model of [Eubacterium] sp. 38 16 & CAG:146 (metagenomic species pangenome msp_0337). It holds 7 reactions.
The model file names no subsystems; reactions are grouped by the subsystem or pathway that their identifiers have in BiGG, VMH, KEGG or MetaCyc, so a group may be only a fragment of its pathway.

1. L-Leucine:2-oxoglutarate aminotransferase, EC 2.6.1.42, 2.6.1.6, 2.6.1.67
   2-Oxoglutarate + L-Leucine <=> L-Glutamate + 4MOP  (cytosol)

2. L-Valine:2-oxoglutarate aminotransferase, EC 2.6.1.42, 2.6.1.6
   2-Oxoglutarate + L-Valine <=> L-Glutamate + 3-Methyl-2-oxobutanoate  (cytosol)

3. L-Isoleucine:2-oxoglutarate aminotransferase, EC 2.6.1.42
   2-Oxoglutarate + L-Isoleucine <=> L-Glutamate + 3MOP  (cytosol)

4. L-3-Amino-isobutanoate:2-oxoglutarate aminotransferase, EC 2.6.1.22
   2-Oxoglutarate + L-3-Amino-isobutyrate <=> L-Glutamate + 3-Oxo-2-methylpropanoate  (cytosol)

5. Propanoyl-CoA:carbon-dioxide ligase (ADP-forming), EC 6.4.1.3
   ATP + Propionyl-CoA + H2CO3 => ADP + Phosphate + H+ + D-methylmalonyl-CoA  (cytosol)

6. (R)-2-Methyl-3-oxopropanoyl-CoA 2-epimerase, EC 5.1.99.1
   L-methylmalonyl-CoA <=> D-methylmalonyl-CoA  (cytosol)

7. 3-Methylcrotonoyl-CoA:carbon-dioxide ligase (ADP-forming), EC 6.4.1.4
   ATP + H2CO3 + Dimethylacryloyl-CoA <=> ADP + Phosphate + H+ + 3-Methylglutaconyl-CoA  (cytosol)